Model Exported from COBRA Toolbox (emilpaulitz/PCM): MetaCyc:geranylgeranyl diphosphate biosynthesis
Organism: an organism or community that the file does not name
22 reactions and 10 genes.

reaction | equation | compartment | EC | gene rule | PMID
geranylgeranyl pyrophosphate synthetase d0 | [PR0101] Isopentenyl_diphosphate + [PR010301] trans_trans-Farnesyl_diphosphate + 8.11086 prot_G00461 -> Diphosphate, Pyrophosphate + Geranylgeranyl_diphosphate | chloroplast | 2.5.1.29 | ATJea_2G15240 | -
geranylgeranyl_pyrophosphate_synthetase_d0 (reversible) | Diphosphate, Pyrophosphate + Geranylgeranyl_diphosphate + 8.11086 prot_G00461 -> [PR0101] Isopentenyl_diphosphate + [PR010301] trans_trans-Farnesyl_diphosphate | chloroplast | 2.5.1.29 | ATJea_2G15240 | -
geranylgeranyl pyrophosphate synthetase d0 | [PR0101] Isopentenyl_diphosphate + [PR010301] trans_trans-Farnesyl_diphosphate + 7.82576 prot_G00483 + 7.39722 prot_G01076 -> Diphosphate, Pyrophosphate + Geranylgeranyl_diphosphate | chloroplast | 2.5.1.29 | ATJea_2G18610 and ATJea_4G45350 | -
geranylgeranyl_pyrophosphate_synthetase_d0 (reversible) | Diphosphate, Pyrophosphate + Geranylgeranyl_diphosphate + 7.82576 prot_G00483 + 7.39722 prot_G01076 -> [PR0101] Isopentenyl_diphosphate + [PR010301] trans_trans-Farnesyl_diphosphate | chloroplast | 2.5.1.29 | ATJea_2G18610 and ATJea_4G45350 | -
geranylgeranyl pyrophosphate synthetase d0 | [PR0101] Isopentenyl_diphosphate + [PR010301] trans_trans-Farnesyl_diphosphate + 7.39722 prot_G01076 + 8.45076 prot_G01129 -> Diphosphate, Pyrophosphate + Geranylgeranyl_diphosphate | chloroplast | 2.5.1.29 | ATJea_4G43720 and ATJea_4G45350 | -
geranylgeranyl_pyrophosphate_synthetase_d0 (reversible) | Diphosphate, Pyrophosphate + Geranylgeranyl_diphosphate + 7.39722 prot_G01076 + 8.45076 prot_G01129 -> [PR0101] Isopentenyl_diphosphate + [PR010301] trans_trans-Farnesyl_diphosphate | chloroplast | 2.5.1.29 | ATJea_4G43720 and ATJea_4G45350 | -
geranylgeranyl pyrophosphate synthetase d0 | [PR0101] Isopentenyl_diphosphate + [PR010301] trans_trans-Farnesyl_diphosphate + 7.82576 prot_G00483 -> Diphosphate, Pyrophosphate + Geranylgeranyl_diphosphate | chloroplast | 2.5.1.29 | ATJea_2G18610 | -
geranylgeranyl_pyrophosphate_synthetase_d0 (reversible) | Diphosphate, Pyrophosphate + Geranylgeranyl_diphosphate + 7.82576 prot_G00483 -> [PR0101] Isopentenyl_diphosphate + [PR010301] trans_trans-Farnesyl_diphosphate | chloroplast | 2.5.1.29 | ATJea_2G18610 | -
geranylgeranyl pyrophosphate synthetase d0 | [PR0101] Isopentenyl_diphosphate + [PR010301] trans_trans-Farnesyl_diphosphate + 8.15985 prot_G00913 -> Diphosphate, Pyrophosphate + Geranylgeranyl_diphosphate | chloroplast | 2.5.1.29 | ATJea_3G23610 | -
geranylgeranyl_pyrophosphate_synthetase_d0 (reversible) | Diphosphate, Pyrophosphate + Geranylgeranyl_diphosphate + 8.15985 prot_G00913 -> [PR0101] Isopentenyl_diphosphate + [PR010301] trans_trans-Farnesyl_diphosphate | chloroplast | 2.5.1.29 | ATJea_3G23610 | -
geranylgeranyl pyrophosphate synthetase d0 | [PR0101] Isopentenyl_diphosphate + [PR010301] trans_trans-Farnesyl_diphosphate + 8.14697 prot_G00666 -> Diphosphate, Pyrophosphate + Geranylgeranyl_diphosphate | chloroplast | 2.5.1.29 | ATJea_3G23640 | -
geranylgeranyl_pyrophosphate_synthetase_d0 (reversible) | Diphosphate, Pyrophosphate + Geranylgeranyl_diphosphate + 8.14697 prot_G00666 -> [PR0101] Isopentenyl_diphosphate + [PR010301] trans_trans-Farnesyl_diphosphate | chloroplast | 2.5.1.29 | ATJea_3G23640 | -
geranylgeranyl pyrophosphate synthetase d0 | [PR0101] Isopentenyl_diphosphate + [PR010301] trans_trans-Farnesyl_diphosphate + 8.05732 prot_G00789 -> Diphosphate, Pyrophosphate + Geranylgeranyl_diphosphate | chloroplast | 2.5.1.29 | ATJea_3G38270 | -
geranylgeranyl_pyrophosphate_synthetase_d0 (reversible) | Diphosphate, Pyrophosphate + Geranylgeranyl_diphosphate + 8.05732 prot_G00789 -> [PR0101] Isopentenyl_diphosphate + [PR010301] trans_trans-Farnesyl_diphosphate | chloroplast | 2.5.1.29 | ATJea_3G38270 | -
geranylgeranyl pyrophosphate synthetase d0 | [PR0101] Isopentenyl_diphosphate + [PR010301] trans_trans-Farnesyl_diphosphate + 8.18308 prot_G00782 -> Diphosphate, Pyrophosphate + Geranylgeranyl_diphosphate | chloroplast | 2.5.1.29 | ATJea_3G38980 | -
geranylgeranyl_pyrophosphate_synthetase_d0 (reversible) | Diphosphate, Pyrophosphate + Geranylgeranyl_diphosphate + 8.18308 prot_G00782 -> [PR0101] Isopentenyl_diphosphate + [PR010301] trans_trans-Farnesyl_diphosphate | chloroplast | 2.5.1.29 | ATJea_3G38980 | -
geranylgeranyl pyrophosphate synthetase d0 | [PR0101] Isopentenyl_diphosphate + [PR010301] trans_trans-Farnesyl_diphosphate + 8.45076 prot_G01129 -> Diphosphate, Pyrophosphate + Geranylgeranyl_diphosphate | chloroplast | 2.5.1.29 | ATJea_4G43720 | -
geranylgeranyl_pyrophosphate_synthetase_d0 (reversible) | Diphosphate, Pyrophosphate + Geranylgeranyl_diphosphate + 8.45076 prot_G01129 -> [PR0101] Isopentenyl_diphosphate + [PR010301] trans_trans-Farnesyl_diphosphate | chloroplast | 2.5.1.29 | ATJea_4G43720 | -
geranylgeranyl pyrophosphate synthetase d0 | [PR0101] Isopentenyl_diphosphate + [PR010301] trans_trans-Farnesyl_diphosphate + 11.6275 prot_Q76FS5 -> Diphosphate, Pyrophosphate + Geranylgeranyl_diphosphate | chloroplast | 2.5.1.29 | At1g17050 | -
geranylgeranyl_pyrophosphate_synthetase_d0 (reversible) | Diphosphate, Pyrophosphate + Geranylgeranyl_diphosphate + 11.6275 prot_Q76FS5 -> [PR0101] Isopentenyl_diphosphate + [PR010301] trans_trans-Farnesyl_diphosphate | chloroplast | 2.5.1.29 | At1g17050 | -
geranylgeranyl pyrophosphate synthetase d0 | [PR0101] Isopentenyl_diphosphate + [PR010301] trans_trans-Farnesyl_diphosphate + 11.2293 prot_Q8S948 -> Diphosphate, Pyrophosphate + Geranylgeranyl_diphosphate | chloroplast | 2.5.1.29 | At1g78510 | -
geranylgeranyl_pyrophosphate_synthetase_d0 (reversible) | Diphosphate, Pyrophosphate + Geranylgeranyl_diphosphate + 11.2293 prot_Q8S948 -> [PR0101] Isopentenyl_diphosphate + [PR010301] trans_trans-Farnesyl_diphosphate | chloroplast | 2.5.1.29 | At1g78510 | -